# Cardiolipin Biosynthesis CL(18:2(9Z,12Z)/20:4(5Z,8Z,11Z,14Z)/16:0/22:5(7Z,10Z,13Z,16Z,19Z)) (SMP0249915)

Organism: Homo sapiens
Category: Metabolite Pathway / Metabolic

## Description
Cardiolipin (CL) is an important component of the inner mitochondrial membrane where it constitutes about 20% of the total lipid composition. It is essential for the optimal function of numerous enzymes that are involved in mitochondrial energy metabolism (Wikipedia). Cardiolipin biosynthesis occurs mainly in the mitochondria, but there also exists an alternative synthesis route for CDP-diacylglycerol that takes place in the endoplasmic reticulum. This second route may supplement this pathway. All membrane-localized enzymes are coloured dark green in the image. First, dihydroxyacetone phosphate (or glycerone phosphate) from glycolysis is used by the cytosolic enzyme glycerol-3-phosphate dehydrogenase [NAD(+)] to synthesize sn-glycerol 3-phosphate. Second, the mitochondrial outer membrane enzyme glycerol-3-phosphate acyltransferase esterifies an acyl-group to the sn-1 position of sn-glycerol 3-phosphate to form 1-acyl-sn-glycerol 3-phosphate (lysophosphatidic acid or LPA). Third, the enzyme 1-acyl-sn-glycerol-3-phosphate acyltransferase converts LPA into phosphatidic acid (PA or 1,2-diacyl-sn-glycerol 3-phosphate) by esterifying an acyl-group to the sn-2 position of the glycerol backbone. PA is then transferred to the inner mitochondrial membrane to continue cardiolipin synthesis. Fourth, magnesium-dependent phosphatidate cytidylyltransferase catalyzes the conversion of PA into CDP-diacylglycerol. Fifth, CDP-diacylglycerol--glycerol-3-phosphate 3-phosphatidyltransferase synthesizes phosphatidylglycerophosphate (PGP). Sixth, phosphatidylglycerophosphatase and protein-tyrosine phosphatase dephosphorylates PGP to form phosphatidylglycerol (PG). Last, cardiolipin synthase catalyzes the synthesis of cardiolipin by transferring a phosphatidyl group from a second CDP-diacylglycerol to PG. It requires a divalent metal cation cofactor.

## Proteins
Glycerol-3-phosphate dehydrogenase [NAD(+)], cytoplasmic (GPD1, P21695); 1-Acyl-sn-glycerol-3-phosphate acyltransferase epsilon (AGPAT5, Q9NUQ2); Phosphatidate cytidylyltransferase 2 (CDS2, O95674); CDP-diacylglycerol--glycerol-3-phosphate 3-phosphatidyltransferase, mitochondrial (PGS1, Q32NB8); Phosphatidylglycerophosphatase and protein-tyrosine phosphatase 1 (PTPMT1, Q8WUK0); Cardiolipin synthase (CRLS1, Q9UJA2); Glycerol-3-phosphate acyltransferase

## Genes in the diagram
GPAM

## Metabolites
Arachidonyl-CoA; CDP-DG(16:0/22:5(7Z,10Z,13Z,16Z,19Z)); CDP-DG(18:2(9Z,12Z)/20:4(5Z,8Z,11Z,14Z)); Coenzyme A; Cytidine monophosphate; Cytidine triphosphate; Dihydroxyacetone phosphate; Glycerol 3-phosphate; Hydrogen Ion; Linoleoyl-CoA; LysoPA(18:2(9Z,12Z)/0:0); NAD; NADH; PA(18:2(9Z,12Z)/20:4(5Z,8Z,11Z,14Z)); PG(16:0/16:0); PGP(18:2(9Z,12Z)/20:4(5Z,8Z,11Z,14Z)); Phosphate; Pyrophosphate; Water

## Reactions among these elements
1. Dihydroxyacetone phosphate + NADH => Glycerol 3-phosphate + NAD; catalyst: Glycerol-3-phosphate dehydrogenase [NAD(+)], cytoplasmic (GPD1)
2. Linoleoyl-CoA + Glycerol 3-phosphate => Coenzyme A + LysoPA(18:2(9Z,12Z)/0:0); catalyst: Glycerol-3-phosphate acyltransferase (GPAM), glycerol-3-phosphate acyltransferase
3. LysoPA(18:2(9Z,12Z)/0:0) + Arachidonyl-CoA => PA(18:2(9Z,12Z)/20:4(5Z,8Z,11Z,14Z)) + Coenzyme A; catalyst: 1-Acyl-sn-glycerol-3-phosphate acyltransferase epsilon (AGPAT5)
4. Cytidine triphosphate + PA(18:2(9Z,12Z)/20:4(5Z,8Z,11Z,14Z)) => Pyrophosphate + CDP-DG(18:2(9Z,12Z)/20:4(5Z,8Z,11Z,14Z)); catalyst: Phosphatidate cytidylyltransferase 2 (CDS2)
5. CDP-DG(18:2(9Z,12Z)/20:4(5Z,8Z,11Z,14Z)) + Glycerol 3-phosphate => PGP(18:2(9Z,12Z)/20:4(5Z,8Z,11Z,14Z)) + Cytidine monophosphate; catalyst: CDP-diacylglycerol--glycerol-3-phosphate 3-phosphatidyltransferase, mitochondrial (PGS1)

## References
PMID 16678169, PMID 21173190, PMID 22409430, PMID 18238778, PMID 24549054, PMID 7772607, PMID 14702039, PMID 17974005